bigg_iAF692-sbml3 (dengxiao01/model_contorl): Tetrahydramethanopterin Biosynthesis
Organism: Methanosarcina barkeri str. Fusaro
16 reactions and 4 genes.
The model file names no subsystems; reactions are grouped by the subsystem or pathway that their identifiers have in BiGG, VMH, KEGG or MetaCyc, so a group may be only a fragment of its pathway.

- GTP + 2 H2O => 1,4-diphenylbenzene + formate in the cytoplasm. mnxr188171c3, encoded by Mbar_A0011. MetaNetX MNXR188171.
- 1,4-diphenylbenzene => 7,8-dihydronepterin 2' :3'-cyclicphosphate + diphosphate + H2O in the cytoplasm. mnxr104717c3, no gene assigned. MetaNetX MNXR104717.
- 7,8-dihydronepterin 2' :3'-cyclicphosphate + H2O => Dihydroneopterin monophosphate in the cytoplasm. mnxr192412c3, no gene assigned. MetaNetX MNXR192412.
- 5-phospho-alpha-D-ribose 1-diphosphate + 4-aminobenzoate => 4-(B-D-ribofuranosyl)aminobenzene 5'-phosphate + diphosphate + CO2 in the cytoplasm. mnxr190740c3, encoded by Mbar_A1222. MetaNetX MNXR190740.
- 4-(B-D-ribofuranosyl)aminobenzene 5'-phosphate + (7,8-dihydropterin-6-yl)methyl diphosphate => diphosphate + 7,8-dihydropterin-6-ylmethyl-4-(B-D-ribofuranosyl) aminobenzene 5'-phosphate in the cytoplasm. mnxr142378c3, encoded by Mbar_A2125. MetaNetX MNXR142378.
- Coenzyme ferredoxin 420-2 (reduced) + 7,8-dihydropterin-6-ylmethyl-4-(B-D-ribofuranosyl) aminobenzene 5'-phosphate => 7,8-dihydropterin-6-ylmethyl-1-(4-aminophenyl)-1-deoxy-D-ribitol 5'-phosphate + Coenzyme ferredoxin 420-2 (oxidized) in the cytoplasm. mnxr145156c3, no gene assigned. MetaNetX MNXR145156.
- 7,8-dihydropterin-6-ylmethyl-1-(4-aminophenyl)-1-deoxy-D-ribitol 5'-phosphate + H2O => 7,8-dihydropterin-6-ylmethyl-1-(4-aminophenyl)-1-deoxy-D-ribitol + phosphate in the cytoplasm. mnxr100507c3, no gene assigned. MetaNetX MNXR100507.
- 5-phospho-alpha-D-ribose 1-diphosphate + 7,8-dihydropterin-6-ylmethyl-1-(4-aminophenyl)-1-deoxy-D-ribitol => diphosphate + 7,8-dihydropterin-6-ylmethyl-1-(4-aminophenyl)-1-deoxy-5-[1-A-D-ribofuranosyl 5'-phosphate]-D-ribitol in the cytoplasm. mnxr188194c3, no gene assigned. MetaNetX MNXR188194.
- ATP + 7,8-dihydropterin-6-ylmethyl-1-(4-aminophenyl)-1-deoxy-5-[1-A-D-ribofuranosyl 5'-phosphate]-D-ribitol => ADP + 7,8-dihydropterin-6-ylmethyl-1-(4-aminophenyl)-1-deoxy-5-[1-A-D-ribofuranosyl 5'-diphosphate]-D-ribitol in the cytoplasm. mnxr100509c3, no gene assigned. MetaNetX MNXR100509.
- ATP + 7,8-dihydropterin-6-ylmethyl-1-(4-aminophenyl)-1-deoxy-5-[1-A-D-ribofuranosyl 5'-diphosphate]-D-ribitol => ADP + 7,8-dihydropterin-6-ylmethyl-1-(4-aminophenyl)-1-deoxy-5-[1-A-D-ribofuranosyl 5'-triphosphate]-D-ribitol in the cytoplasm. mnxr100510c3, no gene assigned. MetaNetX MNXR100510.
- 7,8-dihydropterin-6-ylmethyl-1-(4-aminophenyl)-1-deoxy-5-[1-A-D-ribofuranosyl 5'-triphosphate]-D-ribitol + (S)-2-Hydroxyglutarate => diphosphate + Didemethylated 7,8-dihydromethanopterin in the cytoplasm. mnxr145154c3, no gene assigned. MetaNetX MNXR145154.
- (S)-S-adenosyl-L-methionine + Didemethylated 7,8-dihydromethanopterin => S-adenosyl-L-homocysteine + Monomethylated 7,8-dihydromethanoterin in the cytoplasm. mnxr188196c3, no gene assigned. MetaNetX MNXR188196.
- (S)-S-adenosyl-L-methionine + Monomethylated 7,8-dihydromethanoterin => S-adenosyl-L-homocysteine + 7,8-dihydromethanopterin in the cytoplasm. mnxr188198c3, no gene assigned. MetaNetX MNXR188198.
- 7,8-dihydromethanopterin + Coenzyme ferredoxin 420-2 (reduced) => 5,6,7,8-tetrahydromethanopterin + Coenzyme ferredoxin 420-2 (oxidized) in the cytoplasm. mnxr145152c3, no gene assigned. MetaNetX MNXR145152.
- 5,6,7,8-tetrahydromethanopterin + ATP + L-glutamate => 5,6,7,8-tetrahydrosarcinapterin + ADP + phosphate in the cytoplasm. mnxr188190c3 (EC 6.3.2.33), encoded by Mbar_A3203. MetaNetX MNXR188190.
- GTP + 5,6,7,8-tetrahydromethanopterin + L-glutamate => GDP + 5,6,7,8-tetrahydrosarcinapterin + phosphate in the cytoplasm. mnxr188192c3, encoded by Mbar_A3203. MetaNetX MNXR188192.